Lactobacillus sp. UMNPBX7 (Tjmoutinho/Lactobacillus): Arginine and proline metabolism
Organism: Lactobacillus sp. UMNPBX7
16 reactions and 12 genes.
The model file names no subsystems; reactions are grouped by the subsystem or pathway that their identifiers have in BiGG, VMH, KEGG or MetaCyc, so a group may be only a fragment of its pathway.

- ATP + L-Glutamate <=> ADP + L-Glutamyl 5-phosphate in the cytosol. ATP:L-glutamate 5-phosphotransferase (EC 2.7.2.11), encoded by 2042040_._3_._peg_._2075.
- NADPH + H+ + L-Glutamyl 5-phosphate => NADP + Phosphate + L-Glutamate5-semialdehyde in the cytosol. L-glutamate-5-semialdehyde:NADP+ 5-oxidoreductase (phosphorylating) (EC 1.2.1.41), encoded by 2042040_._3_._peg_._2074.
- L-Glutamate5-semialdehyde => H2O + H+ + 1-Pyrroline-5-carboxylate in the cytosol. L-glutamate 5-semialdehyde dehydratase (spontaneous), no gene assigned.
- NADP + L-Proline <=> NADPH + 2 H+ + 1-Pyrroline-5-carboxylate in the cytosol. L-Proline:NADP+ 5-oxidoreductase (EC 1.5.1.2), encoded by 2042040_._3_._peg_._1154 or 2042040_._3_._peg_._2073.
- NAD + L-Proline <=> NADH + 2 H+ + 1-Pyrroline-5-carboxylate in the cytosol. L-Proline:NAD+ 5-oxidoreductase (EC 1.5.1.2), encoded by 2042040_._3_._peg_._1154 or 2042040_._3_._peg_._2073.
- L-Glutamate + L-Glutamate5-semialdehyde => 2-Oxoglutarate + Ornithine in the cytosol. L-Ornithine:2-oxo-acid aminotransferase (EC 2.6.1.13), no gene assigned.
- Ornithine + H+ => CO2 + Putrescine in the cytosol. L-ornithine carboxy-lyase (putrescine-forming) (EC 4.1.1.17), encoded by 2042040_._3_._peg_._762 or 2042040_._3_._peg_._2024.
- H2O + N-Acetylornithine <=> Acetate + Ornithine in the cytosol. N2-Acetyl-L-ornithine amidohydrolase (EC 3.5.1.14, 3.5.1.16), encoded by 2042040_._3_._peg_._1783.
- Ornithine + Carbamoylphosphate => Phosphate + H+ + Citrulline in the cytosol. Carbamoyl-phosphate:L-ornithine carbamoyltransferase (EC 2.1.3.3), encoded by 2042040_._3_._peg_._1964.
- H2O + NADP + gamma-glutamyl-gamma-butyraldehyde => NADPH + 2 H+ + gamma-Glutamyl-GABA in the cytosol. gamma-glutamyl-gamma aminobutyric acid dehydrogenase (EC 1.2.1.-), encoded by 2042040_._3_._peg_._2030.
- H2O + L-Arginine => NH3 + Citrulline in the cytosol. L-Arginine iminohydrolase (EC 3.5.3.6), encoded by 2042040_._3_._peg_._1978 or 2042040_._3_._peg_._1978.
- H2O + 4-Guanidinobutanamide => NH3 + 4-Guanidinobutanoate in the cytosol. 4-Guanidinobutanamide amidohydrolase (EC 3.5.1.4), encoded by 2042040_._3_._peg_._2076.
- H2O + 4-Guanidinobutanoate <=> Urea + GABA in the cytosol. 4-Guanidinobutanoate amidinohydrolase (EC 3.5.3.7), encoded by 2042040_._3_._peg_._852.
- H2O + NAD + 4-Aminobutanal => NADH + 2 H+ + GABA in the cytosol. 4-aminobutanal:NAD+ 1-oxidoreductase (EC 1.2.1.-, 1.2.1.19, 1.2.1.3), encoded by 2042040_._3_._peg_._2030.
- H2O + NAD + gamma-glutamyl-gamma-butyraldehyde => NADH + 2 H+ + gamma-Glutamyl-GABA in the cytosol. rxn05126 (EC 1.2.1.-), encoded by 2042040_._3_._peg_._2030.
- 2 H2O + 2 H+ + N2-Succinyl-L-arginine => CO2 + 2 NH3 + N2-Succinyl-L-ornithine in the cytosol. N2-succinyl-L-arginine iminohydrolase (decarboxylating) (EC 2.6.1.69, 3.5.3.23), encoded by 2042040_._3_._peg_._1978.